D-Glutamine and D-glutamate metabolism in Chlamydia trachomatis L2b/CV204
Subsystem of Path2Models BMID000000142312, a genome-scale metabolic model of Chlamydia trachomatis L2b/CV204. It holds 3 reactions and 3 genes.
The model assigns no subsystems; reactions are grouped by the KEGG pathway of their KEGG reaction, so a group may be only a fragment of its pathway. Arrows are two-way because the pipeline did not curate directions.

reaction | equation | compartment | EC | gene rule | PMID
MNXR5205_i: UDP-N-acetylmuramoyl-L-alanine:D-glutamate ligase(ADP-forming) | H(+) + ADP + phosphate + UDP-N-acetylmuramoyl-L-alanyl-D-glutamate(4-) <-> UDP-N-acetylmuramoyl-L-alaninate(3-) + ATP + D-glutamate | intracellular | 6.3.2.9 | L2BCV204_00806 or MetaCyc_GJU4_807_MONOMER | -
MNXR31606_i: glutamate racemase | L-glutamate <-> D-glutamate | intracellular | 5.1.1.3 | - | -
MNXR55986_i: UDP-N-acetylmuramate:L-alanine ligase (ADP-forming) | H(+) + UDP-N-acetylmuramoyl-L-alaninate(3-) + ADP + phosphate <-> ATP + L-alanine zwitterion + UDP-N-acetyl-alpha-D-muramate | intracellular | 6.3.2.8 | MetaCyc_GJU4_811_MONOMER | -

Genes: L2BCV204_00806, MetaCyc_GJU4_807_MONOMER, MetaCyc_GJU4_811_MONOMER